Francisella tularensis subsp. tularensis Schu 4 SEED model (ModelSEED/ProjectNotebooks): Folate Biosynthesis
Organism: Francisella tularensis subsp. tularensis SCHU S4
12 reactions and 9 genes.

reaction | equation | compartment | EC | gene rule | PMID
rxn01257: chorismate:L-glutamine aminotransferase | L-Glutamine + Chorismate <=> L-Glutamate + ADC | cytosol | 2.6.1.85 | (peg.1806) or (peg.331 and peg.332) | -
rxn00689: Tetrahydrofolate:L-glutamate gamma-ligase (ADP-forming) | ATP + L-Glutamate + Tetrahydrofolate => ADP + Phosphate + H+ + THF-L-glutamate | cytosol | 6.3.2.17 | peg.920 | -
rxn01603: 7,8-dihydropteroate:L-glutamate ligase (ADP-forming) | ATP + L-Glutamate + Dihydropteroate => ADP + Phosphate + H+ + Dihydrofolate | cytosol | 6.3.2.12 | peg.920 | -
rxn00686: 5,6,7,8-Tetrahydrofolate:NADP+ oxidoreductase | NADP + Tetrahydrofolate <=> NADPH + H+ + Dihydrofolate | cytosol | 1.5.1.3 | peg.747 | -
rxn01602: Dihydrofolate:NADP+ oxidoreductase | NADP + Dihydrofolate <=> NADPH + H+ + Folate | cytosol | 1.5.1.3 | peg.747 | -
rxn03841: 4-amino-4-deoxychorismate pyruvate-lyase | ADC => Pyruvate + H+ + ABEE | cytosol | 4.1.3.38 | peg.331 | -
rxn02200: 2-Amino-4-hydroxy-6-hydroxymethyl-7,8-dihydropteridine:4- | ABEE + 6-hydroxymethyl dihydropterin <=> H2O + Dihydropteroate | cytosol | 2.5.1.15 | peg.328 | -
rxn02201: 2-Amino-4-hydroxy-6-hydroxymethyl-7,8-dihydropteridine- | ABEE + 2-Amino-4-hydroxy-6-hydroxymethyl-7-8-dihydropteridinediphosphate => PPi + Dihydropteroate | cytosol | 2.5.1.15 | peg.328 | -
rxn02504: 2-Amino-4-hydroxy-6-(D-erythro-1,2,3-trihydroxypropyl)-7,8- | Dihydroneopterin <=> Glycolaldehyde + 6-hydroxymethyl dihydropterin | cytosol | 4.1.2.25 | peg.329 | -
rxn02503: ATP:2-amino-4-hydroxy-6-hydroxymethyl-7,8-dihydropteridine | ATP + 6-hydroxymethyl dihydropterin <=> AMP + 2-Amino-4-hydroxy-6-hydroxymethyl-7-8-dihydropteridinediphosphate | cytosol | 2.7.6.3 | peg.328 | -
rxn00692: 5,10-Methylenetetrahydrofolate:glycine hydroxymethyltransferase | H2O + Glycine + 5-10-Methylenetetrahydrofolate <=> L-Serine + Tetrahydrofolate | cytosol | 2.1.2.1 | peg.829 | -
rxn00907: 5,10-methylenetetrahydrofolate:NADP+ oxidoreductase | NADP + 5-10-Methylenetetrahydrofolate <=> NADPH + 5-10-Methenyltetrahydrofolate | cytosol | 1.5.1.5 | peg.282 | -

Genes: peg.1806, peg.331, peg.332, peg.328, peg.329, peg.829, peg.282, peg.920, peg.747